KBase model GCF_000186345.1: Starch and sucrose metabolism
Organism: Isosphaera pallida ATCC 43644
4 reactions and 6 genes.
The model file names no subsystems; reactions are grouped by the subsystem or pathway that their identifiers have in BiGG, VMH, KEGG or MetaCyc, so a group may be only a fragment of its pathway.

1. Maltose alpha-D-glucosylmutase (rxn01134_c0), EC 5.4.99.16
   Maltose ⇌ TRHL  (cytosol)
   Genes: ISOP_RS15230 and ISOP_RS11020
   KEGG R06218

2. ATP:alpha-D-glucose-1-phosphate adenylyltransferase (rxn00695_c0), EC 2.7.7.27
   ATP + Glucose-1-phosphate ⇌ PPi + ADPglucose  (cytosol)
   Genes: ISOP_RS06380 and ISOP_RS12665
   KEGG R00948

3. beta-D-Glucose 1-phosphate 1,6-phosphomutase (rxn01967_c0), EC 5.4.2.6
   beta-D-Glucose 1-phosphate ⇌ beta-D-Glucose 6-phosphate  (cytosol)
   Genes: ISOP_RS03430 and ISOP_RS04330
   KEGG R02728

4. alpha,alpha-Trehalose-6-phosphate phosphoglucohydrolase (rxn00606_c0), EC 3.2.1.122, 3.2.1.93
   D-Glucose + D-glucose-6-phosphate → H2O + Trehalose 6-phosphate  (cytosol)
   KEGG R06113